ecModel (SysBioChalmers/EnzymeConstrained_humanModels): Fatty acid biosynthesis (unsaturated)
Organism: Homo sapiens
104 reactions and 11 genes.

reaction | equation | compartment | EC | gene rule | PMID
(arm) | H+ + malonyl-CoA + oleoyl-CoA => pmet_HMR_2305 | cytosol | - | ELOVL5 or ELOVL1 or ELOVL7 or ELOVL6 or ELOVL2 | -
(No1) | 0.00010288 prot_Q9NYP7 [extracellular] + pmet_HMR_2305 [cytosol] => 3-oxo-11-cis-eicosenoyl-CoA [cytosol] + CO2 [cytosol] + CoA [cytosol] | several | - | ELOVL5 | -
(No1) | 3-oxo-11-cis-eicosenoyl-CoA [cytosol] + H+ [cytosol] + NADPH [cytosol] + 4.7893e-05 prot_Q53GQ0 [extracellular] => 3(S)-hydroxy-11-cis-eicosenoyl-CoA [cytosol] + NADP+ [cytosol] | several | - | HSD17B12 | -
(arm) | 3(S)-hydroxy-11-cis-eicosenoyl-CoA => pmet_HMR_2309 | cytosol | - | HACD3 or HIGD2A or HACD1 or HACD2 | -
(No1) | pmet_HMR_2309 [cytosol] + 6.6138e-11 prot_Q9P035 [extracellular] => H2O [cytosol] + trans,cis-2,11-eicosadienoyl-CoA [cytosol] | several | - | HACD3 | -
(No1) | H+ [cytosol] + NADPH [cytosol] + trans,cis-2,11-eicosadienoyl-CoA [cytosol] + 0.0016244 prot_Q9NZ01 [extracellular] => (11Z)-eicosenoyl-CoA [cytosol] + NADP+ [cytosol] | several | - | TECR | -
(arm) | (11Z)-eicosenoyl-CoA + H+ + malonyl-CoA => pmet_HMR_2315 | cytosol | - | ELOVL5 or ELOVL1 or ELOVL7 or ELOVL6 or ELOVL2 | -
(No1) | 0.00010288 prot_Q9NYP7 [extracellular] + pmet_HMR_2315 [cytosol] => 3-oxo-13cis-docosenoyl-CoA [cytosol] + CO2 [cytosol] + CoA [cytosol] | several | - | ELOVL5 | -
(No1) | 3-oxo-13cis-docosenoyl-CoA [cytosol] + H+ [cytosol] + NADPH [cytosol] + 4.7893e-05 prot_Q53GQ0 [extracellular] => 3(S)-hydroxy-13-cis-docosenoyl-CoA [cytosol] + NADP+ [cytosol] | several | - | HSD17B12 | -
(arm) | 3(S)-hydroxy-13-cis-docosenoyl-CoA => pmet_HMR_2319 | cytosol | - | HACD3 or HIGD2A or HACD1 or HACD2 | -
(No1) | 6.6138e-11 prot_Q9P035 [extracellular] + pmet_HMR_2319 [cytosol] => H2O [cytosol] + trans,cis-2,13-docosadienoyl-CoA [cytosol] | several | - | HACD3 | -
(No1) | H+ [cytosol] + NADPH [cytosol] + trans,cis-2,13-docosadienoyl-CoA [cytosol] + 0.0016244 prot_Q9NZ01 [extracellular] => (13Z)-docosenoyl-CoA [cytosol] + NADP+ [cytosol] | several | - | TECR | -
(arm) | (13Z)-docosenoyl-CoA + H+ + malonyl-CoA => pmet_HMR_2324 | cytosol | - | ELOVL5 or ELOVL1 or ELOVL7 or ELOVL6 or ELOVL2 | -
(No1) | 0.00010288 prot_Q9NYP7 [extracellular] + pmet_HMR_2324 [cytosol] => 3-oxo-cis-15-tetracosaenoyl-CoA [cytosol] + CO2 [cytosol] + CoA [cytosol] | several | - | ELOVL5 | -
(No1) | 3-oxo-cis-15-tetracosaenoyl-CoA [cytosol] + H+ [cytosol] + NADPH [cytosol] + 4.7893e-05 prot_Q53GQ0 [extracellular] => 3(S)-hydroxy-cis-15-tetracosaenoyl-CoA [cytosol] + NADP+ [cytosol] | several | - | HSD17B12 | -
(arm) | 3(S)-hydroxy-cis-15-tetracosaenoyl-CoA => pmet_HMR_2328 | cytosol | - | HACD3 or HIGD2A or HACD1 or HACD2 | -
(No1) | 6.6138e-11 prot_Q9P035 [extracellular] + pmet_HMR_2328 [cytosol] => H2O [cytosol] + trans,cis-2,15-tetracosadienoyl-CoA [cytosol] | several | - | HACD3 | -
(No1) | H+ [cytosol] + NADPH [cytosol] + trans,cis-2,15-tetracosadienoyl-CoA [cytosol] + 0.0016244 prot_Q9NZ01 [extracellular] => (15Z)-tetracosenoyl-CoA [cytosol] + NADP+ [cytosol] | several | - | TECR | -
(arm) | (15Z)-tetracosenoyl-CoA + H+ + malonyl-CoA => pmet_HMR_2332 | cytosol | - | ELOVL5 or ELOVL1 or ELOVL7 or ELOVL6 or ELOVL2 | -
(No1) | 0.00010288 prot_Q9NYP7 [extracellular] + pmet_HMR_2332 [cytosol] => 3-oxo-hexacosenoyl-CoA [cytosol] + CO2 [cytosol] + CoA [cytosol] | several | - | ELOVL5 | -
(No1) | 3-oxo-hexacosenoyl-CoA [cytosol] + H+ [cytosol] + NADPH [cytosol] + 4.7893e-05 prot_Q53GQ0 [extracellular] => 3(S)-hydroxy-hexacosenoyl-CoA [cytosol] + NADP+ [cytosol] | several | - | HSD17B12 | -
(arm) | 3(S)-hydroxy-hexacosenoyl-CoA => pmet_HMR_2336 | cytosol | - | HACD3 or HIGD2A or HACD1 or HACD2 | -
(No1) | 6.6138e-11 prot_Q9P035 [extracellular] + pmet_HMR_2336 [cytosol] => H2O [cytosol] + trans,cis-2,17-hexacosadienoyl-CoA [cytosol] | several | - | HACD3 | -
(No1) | H+ [cytosol] + NADPH [cytosol] + trans,cis-2,17-hexacosadienoyl-CoA [cytosol] + 0.0016244 prot_Q9NZ01 [extracellular] => hexacosenoyl-CoA [cytosol] + NADP+ [cytosol] | several | - | TECR | -
(No2) | 6.6138e-11 prot_Q9BW72 [extracellular] + pmet_HMR_2336 [cytosol] => H2O [cytosol] + trans,cis-2,17-hexacosadienoyl-CoA [cytosol] | several | - | HIGD2A | -
(No3) | 6.6138e-11 prot_B0YJ81 [extracellular] + pmet_HMR_2336 [cytosol] => H2O [cytosol] + trans,cis-2,17-hexacosadienoyl-CoA [cytosol] | several | - | HACD1 | -
(No4) | 6.6138e-11 prot_Q6Y1H2 [extracellular] + pmet_HMR_2336 [cytosol] => H2O [cytosol] + trans,cis-2,17-hexacosadienoyl-CoA [cytosol] | several | - | HACD2 | -
(No2) | 0.00010288 prot_Q9BW60 [extracellular] + pmet_HMR_2332 [cytosol] => 3-oxo-hexacosenoyl-CoA [cytosol] + CO2 [cytosol] + CoA [cytosol] | several | - | ELOVL1 | -
(No3) | 0.00010288 prot_A1L3X0 [extracellular] + pmet_HMR_2332 [cytosol] => 3-oxo-hexacosenoyl-CoA [cytosol] + CO2 [cytosol] + CoA [cytosol] | several | - | ELOVL7 | -
(No4) | 0.00010288 prot_Q9H5J4 [extracellular] + pmet_HMR_2332 [cytosol] => 3-oxo-hexacosenoyl-CoA [cytosol] + CO2 [cytosol] + CoA [cytosol] | several | - | ELOVL6 | -
(No5) | 0.00010288 prot_Q9NXB9 [extracellular] + pmet_HMR_2332 [cytosol] => 3-oxo-hexacosenoyl-CoA [cytosol] + CO2 [cytosol] + CoA [cytosol] | several | - | ELOVL2 | -
(No2) | 6.6138e-11 prot_Q9BW72 [extracellular] + pmet_HMR_2328 [cytosol] => H2O [cytosol] + trans,cis-2,15-tetracosadienoyl-CoA [cytosol] | several | - | HIGD2A | -
(No3) | 6.6138e-11 prot_B0YJ81 [extracellular] + pmet_HMR_2328 [cytosol] => H2O [cytosol] + trans,cis-2,15-tetracosadienoyl-CoA [cytosol] | several | - | HACD1 | -
(No4) | 6.6138e-11 prot_Q6Y1H2 [extracellular] + pmet_HMR_2328 [cytosol] => H2O [cytosol] + trans,cis-2,15-tetracosadienoyl-CoA [cytosol] | several | - | HACD2 | -
(No2) | 0.00010288 prot_Q9BW60 [extracellular] + pmet_HMR_2324 [cytosol] => 3-oxo-cis-15-tetracosaenoyl-CoA [cytosol] + CO2 [cytosol] + CoA [cytosol] | several | - | ELOVL1 | -
(No3) | 0.00010288 prot_A1L3X0 [extracellular] + pmet_HMR_2324 [cytosol] => 3-oxo-cis-15-tetracosaenoyl-CoA [cytosol] + CO2 [cytosol] + CoA [cytosol] | several | - | ELOVL7 | -
(No4) | 0.00010288 prot_Q9H5J4 [extracellular] + pmet_HMR_2324 [cytosol] => 3-oxo-cis-15-tetracosaenoyl-CoA [cytosol] + CO2 [cytosol] + CoA [cytosol] | several | - | ELOVL6 | -
(No5) | 0.00010288 prot_Q9NXB9 [extracellular] + pmet_HMR_2324 [cytosol] => 3-oxo-cis-15-tetracosaenoyl-CoA [cytosol] + CO2 [cytosol] + CoA [cytosol] | several | - | ELOVL2 | -
(No2) | 6.6138e-11 prot_Q9BW72 [extracellular] + pmet_HMR_2319 [cytosol] => H2O [cytosol] + trans,cis-2,13-docosadienoyl-CoA [cytosol] | several | - | HIGD2A | -
(No3) | 6.6138e-11 prot_B0YJ81 [extracellular] + pmet_HMR_2319 [cytosol] => H2O [cytosol] + trans,cis-2,13-docosadienoyl-CoA [cytosol] | several | - | HACD1 | -
(No4) | 6.6138e-11 prot_Q6Y1H2 [extracellular] + pmet_HMR_2319 [cytosol] => H2O [cytosol] + trans,cis-2,13-docosadienoyl-CoA [cytosol] | several | - | HACD2 | -
(No2) | 0.00010288 prot_Q9BW60 [extracellular] + pmet_HMR_2315 [cytosol] => 3-oxo-13cis-docosenoyl-CoA [cytosol] + CO2 [cytosol] + CoA [cytosol] | several | - | ELOVL1 | -
(No3) | 0.00010288 prot_A1L3X0 [extracellular] + pmet_HMR_2315 [cytosol] => 3-oxo-13cis-docosenoyl-CoA [cytosol] + CO2 [cytosol] + CoA [cytosol] | several | - | ELOVL7 | -
(No4) | 0.00010288 prot_Q9H5J4 [extracellular] + pmet_HMR_2315 [cytosol] => 3-oxo-13cis-docosenoyl-CoA [cytosol] + CO2 [cytosol] + CoA [cytosol] | several | - | ELOVL6 | -
(No5) | 0.00010288 prot_Q9NXB9 [extracellular] + pmet_HMR_2315 [cytosol] => 3-oxo-13cis-docosenoyl-CoA [cytosol] + CO2 [cytosol] + CoA [cytosol] | several | - | ELOVL2 | -
(No2) | pmet_HMR_2309 [cytosol] + 6.6138e-11 prot_Q9BW72 [extracellular] => H2O [cytosol] + trans,cis-2,11-eicosadienoyl-CoA [cytosol] | several | - | HIGD2A | -
(No3) | 6.6138e-11 prot_B0YJ81 [extracellular] + pmet_HMR_2309 [cytosol] => H2O [cytosol] + trans,cis-2,11-eicosadienoyl-CoA [cytosol] | several | - | HACD1 | -
(No4) | 6.6138e-11 prot_Q6Y1H2 [extracellular] + pmet_HMR_2309 [cytosol] => H2O [cytosol] + trans,cis-2,11-eicosadienoyl-CoA [cytosol] | several | - | HACD2 | -
(No2) | 0.00010288 prot_Q9BW60 [extracellular] + pmet_HMR_2305 [cytosol] => 3-oxo-11-cis-eicosenoyl-CoA [cytosol] + CO2 [cytosol] + CoA [cytosol] | several | - | ELOVL1 | -
(No3) | 0.00010288 prot_A1L3X0 [extracellular] + pmet_HMR_2305 [cytosol] => 3-oxo-11-cis-eicosenoyl-CoA [cytosol] + CO2 [cytosol] + CoA [cytosol] | several | - | ELOVL7 | -
(No4) | 0.00010288 prot_Q9H5J4 [extracellular] + pmet_HMR_2305 [cytosol] => 3-oxo-11-cis-eicosenoyl-CoA [cytosol] + CO2 [cytosol] + CoA [cytosol] | several | - | ELOVL6 | -
(No5) | 0.00010288 prot_Q9NXB9 [extracellular] + pmet_HMR_2305 [cytosol] => 3-oxo-11-cis-eicosenoyl-CoA [cytosol] + CO2 [cytosol] + CoA [cytosol] | several | - | ELOVL2 | -
(arm) | cis-vaccenoyl-CoA + H+ + malonyl-CoA => pmet_HMR_2342 | cytosol | - | ELOVL5 or ELOVL1 or ELOVL7 or ELOVL6 or ELOVL2 | -
(No1) | 0.00010288 prot_Q9NYP7 [extracellular] + pmet_HMR_2342 [cytosol] => 3-oxo-13-cis-eicosenoyl-CoA [cytosol] + CO2 [cytosol] + CoA [cytosol] | several | - | ELOVL5 | -
(No1) | 3-oxo-13-cis-eicosenoyl-CoA [cytosol] + H+ [cytosol] + NADPH [cytosol] + 4.7893e-05 prot_Q53GQ0 [extracellular] => 3(S)-hydroxy-13-cis-eicosenoyl-CoA [cytosol] + NADP+ [cytosol] | several | - | HSD17B12 | -
(arm) | 3(S)-hydroxy-13-cis-eicosenoyl-CoA => pmet_HMR_2344 | cytosol | - | HACD3 or HIGD2A or HACD1 or HACD2 | -
(No1) | 6.6138e-11 prot_Q9P035 [extracellular] + pmet_HMR_2344 [cytosol] => H2O [cytosol] + trans,cis-2,13-eicosadienoyl-CoA [cytosol] | several | - | HACD3 | -
(No1) | H+ [cytosol] + NADPH [cytosol] + trans,cis-2,13-eicosadienoyl-CoA [cytosol] + 0.0016244 prot_Q9NZ01 [extracellular] => (13Z)-eicosenoyl-CoA [cytosol] + NADP+ [cytosol] | several | - | TECR | -
(No2) | 6.6138e-11 prot_Q9BW72 [extracellular] + pmet_HMR_2344 [cytosol] => H2O [cytosol] + trans,cis-2,13-eicosadienoyl-CoA [cytosol] | several | - | HIGD2A | -
(No3) | 6.6138e-11 prot_B0YJ81 [extracellular] + pmet_HMR_2344 [cytosol] => H2O [cytosol] + trans,cis-2,13-eicosadienoyl-CoA [cytosol] | several | - | HACD1 | -
(No4) | 6.6138e-11 prot_Q6Y1H2 [extracellular] + pmet_HMR_2344 [cytosol] => H2O [cytosol] + trans,cis-2,13-eicosadienoyl-CoA [cytosol] | several | - | HACD2 | -
(No2) | 0.00010288 prot_Q9BW60 [extracellular] + pmet_HMR_2342 [cytosol] => 3-oxo-13-cis-eicosenoyl-CoA [cytosol] + CO2 [cytosol] + CoA [cytosol] | several | - | ELOVL1 | -
(No3) | 0.00010288 prot_A1L3X0 [extracellular] + pmet_HMR_2342 [cytosol] => 3-oxo-13-cis-eicosenoyl-CoA [cytosol] + CO2 [cytosol] + CoA [cytosol] | several | - | ELOVL7 | -
(No4) | 0.00010288 prot_Q9H5J4 [extracellular] + pmet_HMR_2342 [cytosol] => 3-oxo-13-cis-eicosenoyl-CoA [cytosol] + CO2 [cytosol] + CoA [cytosol] | several | - | ELOVL6 | -
(No5) | 0.00010288 prot_Q9NXB9 [extracellular] + pmet_HMR_2342 [cytosol] => 3-oxo-13-cis-eicosenoyl-CoA [cytosol] + CO2 [cytosol] + CoA [cytosol] | several | - | ELOVL2 | -
(arm) | (7Z)-octadecenoyl-CoA + H+ + malonyl-CoA => pmet_HMR_2347 | cytosol | - | ELOVL5 or ELOVL1 or ELOVL7 or ELOVL6 or ELOVL2 | -
(No1) | 0.00010288 prot_Q9NYP7 [extracellular] + pmet_HMR_2347 [cytosol] => 3-oxo-9-cis-eicosenoyl-CoA [cytosol] + CO2 [cytosol] + CoA [cytosol] | several | - | ELOVL5 | -
(No1) | 3-oxo-9-cis-eicosenoyl-CoA [cytosol] + H+ [cytosol] + NADPH [cytosol] + 4.7893e-05 prot_Q53GQ0 [extracellular] => 3(S)-hydroxy-9-cis-eicosenoyl-CoA [cytosol] + NADP+ [cytosol] | several | - | HSD17B12 | -
(arm) | 3(S)-hydroxy-9-cis-eicosenoyl-CoA => pmet_HMR_2349 | cytosol | - | HACD3 or HIGD2A or HACD1 or HACD2 | -
(No1) | 6.6138e-11 prot_Q9P035 [extracellular] + pmet_HMR_2349 [cytosol] => H2O [cytosol] + trans,cis-2,9-eicosadienoyl-CoA [cytosol] | several | - | HACD3 | -
(No1) | H+ [cytosol] + NADPH [cytosol] + trans,cis-2,9-eicosadienoyl-CoA [cytosol] + 0.0016244 prot_Q9NZ01 [extracellular] => 9-eicosenoyl-CoA [cytosol] + NADP+ [cytosol] | several | - | TECR | -
(arm) | 9-eicosenoyl-CoA + H+ + malonyl-CoA => pmet_HMR_2353 | cytosol | - | ELOVL5 or ELOVL1 or ELOVL7 or ELOVL6 or ELOVL2 | -
(No1) | 0.00010288 prot_Q9NYP7 [extracellular] + pmet_HMR_2353 [cytosol] => 3-oxo-11cis-docosenoyl-CoA [cytosol] + CO2 [cytosol] + CoA [cytosol] | several | - | ELOVL5 | -
(No1) | 3-oxo-11cis-docosenoyl-CoA [cytosol] + H+ [cytosol] + NADPH [cytosol] + 4.7893e-05 prot_Q53GQ0 [extracellular] => 3(S)-hydroxy-11-cis-docosenoyl-CoA [cytosol] + NADP+ [cytosol] | several | - | HSD17B12 | -
(arm) | 3(S)-hydroxy-11-cis-docosenoyl-CoA => pmet_HMR_2355 | cytosol | - | HACD3 or HIGD2A or HACD1 or HACD2 | -
(No1) | 6.6138e-11 prot_Q9P035 [extracellular] + pmet_HMR_2355 [cytosol] => H2O [cytosol] + trans,cis-2,11-docosadienoyl-CoA [cytosol] | several | - | HACD3 | -
(No1) | H+ [cytosol] + NADPH [cytosol] + trans,cis-2,11-docosadienoyl-CoA [cytosol] + 0.0016244 prot_Q9NZ01 [extracellular] => (11Z)-docosenoyl-CoA [cytosol] + NADP+ [cytosol] | several | - | TECR | -
(No2) | 6.6138e-11 prot_Q9BW72 [extracellular] + pmet_HMR_2355 [cytosol] => H2O [cytosol] + trans,cis-2,11-docosadienoyl-CoA [cytosol] | several | - | HIGD2A | -
(No3) | 6.6138e-11 prot_B0YJ81 [extracellular] + pmet_HMR_2355 [cytosol] => H2O [cytosol] + trans,cis-2,11-docosadienoyl-CoA [cytosol] | several | - | HACD1 | -
(No4) | 6.6138e-11 prot_Q6Y1H2 [extracellular] + pmet_HMR_2355 [cytosol] => H2O [cytosol] + trans,cis-2,11-docosadienoyl-CoA [cytosol] | several | - | HACD2 | -
(No2) | 0.00010288 prot_Q9BW60 [extracellular] + pmet_HMR_2353 [cytosol] => 3-oxo-11cis-docosenoyl-CoA [cytosol] + CO2 [cytosol] + CoA [cytosol] | several | - | ELOVL1 | -
(No3) | 0.00010288 prot_A1L3X0 [extracellular] + pmet_HMR_2353 [cytosol] => 3-oxo-11cis-docosenoyl-CoA [cytosol] + CO2 [cytosol] + CoA [cytosol] | several | - | ELOVL7 | -
(No4) | 0.00010288 prot_Q9H5J4 [extracellular] + pmet_HMR_2353 [cytosol] => 3-oxo-11cis-docosenoyl-CoA [cytosol] + CO2 [cytosol] + CoA [cytosol] | several | - | ELOVL6 | -
(No5) | 0.00010288 prot_Q9NXB9 [extracellular] + pmet_HMR_2353 [cytosol] => 3-oxo-11cis-docosenoyl-CoA [cytosol] + CO2 [cytosol] + CoA [cytosol] | several | - | ELOVL2 | -
(No2) | 6.6138e-11 prot_Q9BW72 [extracellular] + pmet_HMR_2349 [cytosol] => H2O [cytosol] + trans,cis-2,9-eicosadienoyl-CoA [cytosol] | several | - | HIGD2A | -
(No3) | 6.6138e-11 prot_B0YJ81 [extracellular] + pmet_HMR_2349 [cytosol] => H2O [cytosol] + trans,cis-2,9-eicosadienoyl-CoA [cytosol] | several | - | HACD1 | -
(No4) | 6.6138e-11 prot_Q6Y1H2 [extracellular] + pmet_HMR_2349 [cytosol] => H2O [cytosol] + trans,cis-2,9-eicosadienoyl-CoA [cytosol] | several | - | HACD2 | -
(No2) | 0.00010288 prot_Q9BW60 [extracellular] + pmet_HMR_2347 [cytosol] => 3-oxo-9-cis-eicosenoyl-CoA [cytosol] + CO2 [cytosol] + CoA [cytosol] | several | - | ELOVL1 | -
(No3) | 0.00010288 prot_A1L3X0 [extracellular] + pmet_HMR_2347 [cytosol] => 3-oxo-9-cis-eicosenoyl-CoA [cytosol] + CO2 [cytosol] + CoA [cytosol] | several | - | ELOVL7 | -
(No4) | 0.00010288 prot_Q9H5J4 [extracellular] + pmet_HMR_2347 [cytosol] => 3-oxo-9-cis-eicosenoyl-CoA [cytosol] + CO2 [cytosol] + CoA [cytosol] | several | - | ELOVL6 | -
(No5) | 0.00010288 prot_Q9NXB9 [extracellular] + pmet_HMR_2347 [cytosol] => 3-oxo-9-cis-eicosenoyl-CoA [cytosol] + CO2 [cytosol] + CoA [cytosol] | several | - | ELOVL2 | -
(arm) | (6Z,9Z)-octadecadienoyl-CoA + H+ + malonyl-CoA => pmet_HMR_2361 | cytosol | - | ELOVL5 or ELOVL1 or ELOVL7 or ELOVL6 or ELOVL2 | -
(No1) | 0.00010288 prot_Q9NYP7 [extracellular] + pmet_HMR_2361 [cytosol] => 3-oxo-eicosadienoyl-CoA [cytosol] + CO2 [cytosol] + CoA [cytosol] | several | - | ELOVL5 | -
(No1) | 3-oxo-eicosadienoyl-CoA [cytosol] + H+ [cytosol] + NADPH [cytosol] + 4.7893e-05 prot_Q53GQ0 [extracellular] => 3(S)-hydroxy-3-oxo-eicosadienoyl-CoA [cytosol] + NADP+ [cytosol] | several | - | HSD17B12 | -
(arm) | 3(S)-hydroxy-3-oxo-eicosadienoyl-CoA => pmet_HMR_2363 | cytosol | - | HACD3 or HIGD2A or HACD1 or HACD2 | -
(No1) | 6.6138e-11 prot_Q9P035 [extracellular] + pmet_HMR_2363 [cytosol] => H2O [cytosol] + trans,cis-2,8,11-eicosatrienoyl-CoA [cytosol] | several | - | HACD3 | -
(No1) | H+ [cytosol] + NADPH [cytosol] + trans,cis-2,8,11-eicosatrienoyl-CoA [cytosol] + 0.0016244 prot_Q9NZ01 [extracellular] => (8Z,11Z)-eicosadienoyl-CoA [cytosol] + NADP+ [cytosol] | several | - | TECR | -
(No2) | 6.6138e-11 prot_Q9BW72 [extracellular] + pmet_HMR_2363 [cytosol] => H2O [cytosol] + trans,cis-2,8,11-eicosatrienoyl-CoA [cytosol] | several | - | HIGD2A | -
(No3) | 6.6138e-11 prot_B0YJ81 [extracellular] + pmet_HMR_2363 [cytosol] => H2O [cytosol] + trans,cis-2,8,11-eicosatrienoyl-CoA [cytosol] | several | - | HACD1 | -
(No4) | 6.6138e-11 prot_Q6Y1H2 [extracellular] + pmet_HMR_2363 [cytosol] => H2O [cytosol] + trans,cis-2,8,11-eicosatrienoyl-CoA [cytosol] | several | - | HACD2 | -
(No2) | 0.00010288 prot_Q9BW60 [extracellular] + pmet_HMR_2361 [cytosol] => 3-oxo-eicosadienoyl-CoA [cytosol] + CO2 [cytosol] + CoA [cytosol] | several | - | ELOVL1 | -
(No3) | 0.00010288 prot_A1L3X0 [extracellular] + pmet_HMR_2361 [cytosol] => 3-oxo-eicosadienoyl-CoA [cytosol] + CO2 [cytosol] + CoA [cytosol] | several | - | ELOVL7 | -
(No4) | 0.00010288 prot_Q9H5J4 [extracellular] + pmet_HMR_2361 [cytosol] => 3-oxo-eicosadienoyl-CoA [cytosol] + CO2 [cytosol] + CoA [cytosol] | several | - | ELOVL6 | -
(No5) | 0.00010288 prot_Q9NXB9 [extracellular] + pmet_HMR_2361 [cytosol] => 3-oxo-eicosadienoyl-CoA [cytosol] + CO2 [cytosol] + CoA [cytosol] | several | - | ELOVL2 | -